# De Novo Triacylglycerol Biosynthesis TG(22:0/i-16:0/a-21:0) (SMP0036610, PW037512)

Organism: Homo sapiens
Category: Metabolite Pathway / Metabolic

## Summary
A triglyceride (TG, triacylglycerol, TAG, or triacylglyceride) is an ester derived from glycerol and three fatty acids. Triglycerides are the main constituents of body fat in humans and other animals, as well as vegetable fat. They are also present in the blood to enable the bidirectional transference of adipose fat and blood glucose from the liver, and are a major component of human skin oils. (Wikipedia) De novo biosynthesis of triglycerides is also known as the phosphatidic acid pathway, and it is mainly associated with the liver and adipose tissue. All membrane-localized enzymes are coloured dark green in the image. First, dihydroxyacetone phosphate (or glycerone phosphate) from glycolysis is used by the cytosolic enzyme glycerol-3-phosphate dehydrogenase [NAD(+)] to synthesize sn-glycerol 3-phosphate. Second, the mitochondrial outer membrane enzyme glycerol-3-phosphate acyltransferase esterifies an acyl-group to the sn-1 position of sn-glycerol 3-phosphate to form 1-acyl-sn-glycerol 3-phosphate (lysophosphatidic acid or LPA). The next three steps are localized to the endoplasmic reticulum membrane. The enzyme 1-acyl-sn-glycerol-3-phosphate acyltransferase converts LPA into phosphatidic acid (1,2-diacyl-sn-glycerol 3-phosphate) by esterifying an acyl-group to the sn-2 position of the glycerol backbone. Next, magnesium-dependent phosphatidate phosphatase catalyzes the conversion of phosphatidic acid into diacylglycerol. Last, the enzyme diacylglycerol O-acyltransferase synthesizes triacylglycerol from diacylglycerol and a fatty acyl-CoA.

## Reactions
1. NADH + Dihydroxyacetone phosphate + Hydrogen Ion => NAD + Glycerol 3-phosphate; catalysed by Glycerol-3-phosphate dehydrogenase [NAD(+)], cytoplasmic (GPD1)
2. Docosanoyl-CoA + Glycerol 3-phosphate => Coenzyme A + LPA(22:0/0:0); catalysed by Glycerol-3-phosphate acyltransferase 1, mitochondrial (GPAM)
3. Isohexadecanoyl-CoA + LPA(22:0/0:0) => Coenzyme A + PA(22:0/i-16:0); catalysed by 1-acyl-sn-glycerol-3-phosphate acyltransferase alpha (AGPAT1)
4. Water + PA(22:0/i-16:0) => DG(22:0/i-16:0/0:0) + Phosphate; catalysed by Phosphatidate phosphatase LPIN1 (LPIN1)
5. DG(22:0/i-16:0/0:0) + Anteisoheneicosanoyl-CoA => Coenzyme A + TG(22:0/i-16:0/a-21:0); catalysed by Diacylglycerol O-acyltransferase 1 (DGAT1)

## Linked pathways
Glycolysis via Dihydroxyacetone phosphate

## Proteins
Glycerol-3-phosphate acyltransferase 1, mitochondrial (GPAM, Q9HCL2); Glycerol-3-phosphate dehydrogenase [NAD(+)], cytoplasmic (GPD1, P21695); 1-acyl-sn-glycerol-3-phosphate acyltransferase alpha (AGPAT1, Q99943); Diacylglycerol O-acyltransferase 1 (DGAT1, O75907); Phosphatidate phosphatase LPIN1 (LPIN1, Q14693)

## Metabolites
Anteisoheneicosanoyl-CoA; Coenzyme A; DG(22:0/i-16:0/0:0); Dihydroxyacetone phosphate; Docosanoyl-CoA; Glycerol 3-phosphate; Hydrogen Ion; Isohexadecanoyl-CoA; LPA(22:0/0:0); NAD; NADH; PA(22:0/i-16:0); Phosphate; TG(22:0/i-16:0/a-21:0); Water

## References
PMID 18238778, PMID 21873652, PMID 16214399, PMID 8944226, PMID 24549054, PMID 7772607, PMID 14702039, PMID 17974005